One subsystem of BU (cumbof/muODE), a genome-scale metabolic model of an organism or community that the file does not name: 14 reactions and 8 genes.

- NAD + L-Malate ⇌ H+ + NADH + Oxaloacetate in the cytosol. (S)-malate:NAD+ oxidoreductase (EC 1.1.1.37), encoded by CP102263_1_258.
- Pyruvate + D-methylmalonyl-CoA ⇌ Oxaloacetate + Propionyl-CoA in the cytosol. (S)-2-Methyl-3-oxopropanoyl-CoA:pyruvate carboxyltransferase (EC 2.1.3.1), encoded by CP102263_1_2148 or CP102263_1_2678.
- Succinate + Propionyl-CoA ⇌ Succinyl-CoA + Propionate in the cytosol. Propanoyl-CoA: succinate CoA-transferase (EC 2.8.3.27), encoded by CP102263_1_922.
- L-methylmalonyl-CoA ⇌ Succinyl-CoA in the cytosol. (R)-Methylmalonyl-CoA CoA-carbonylmutase (EC 5.4.99.2), encoded by CP102263_1_3758.
- L-Malate ⇌ H2O + Fumarate in the cytosol. (S)-malate hydro-lyase (fumarate-forming) (EC 4.2.1.2), encoded by CP102263_1_1437.
- Fumarate + Menaquinol 8 → Succinate + Menaquinone 8 in the cytosol. fumarate reductase (EC 1.3.5.1), encoded by CP102263_1_833 or CP102263_1_940.
- Succinate + Ubiquinone-8 → Fumarate + Ubiquinol-8 in the cytosol. fumarate reductase complex (i.e. FRD, involved in anaerobic respiration, repressed in aerobic respiration) (EC 1.3.5.1), encoded by CP102263_1_833 or CP102263_1_940.
- Fumarate + 2-Demethylmenaquinol 8 → Succinate + 2-Demethylmenaquinone 8 in the cytosol. fumarate reductase (EC 1.3.5.1), encoded by CP102263_1_833 or CP102263_1_940.
- Succinate + Ubiquinone-6 → Fumarate + Ubiquinol-6 in the cytosol. Succinic dehydrogenase (EC 1.3.5.1), encoded by CP102263_1_833 or CP102263_1_940.
- Fumarate + Menaquinol6 → Succinate + Menaquinone6 in the cytosol. fumarate reductase (EC 1.3.5.1), encoded by CP102263_1_833 or CP102263_1_940.
- Fumarate [cytosol] + mql7 [extracellular space] ⇌ Succinate [cytosol] + Menaquinone 7 [extracellular space]. succinate dehydrogenase (menaquinol 7:0 proton) (EC 1.3.5.1), encoded by CP102263_1_833 or CP102263_1_940.
- Fumarate [cytosol] + methymenaquinol 7 [extracellular space] → Succinate [cytosol] + methylmenaquinone 7 [extracellular space]. succinate dehydrogenase (methylmenaquinol 7: 0proton) (EC 1.3.5.1), encoded by CP102263_1_833 or CP102263_1_940.
- L-methylmalonyl-CoA ⇌ D-methylmalonyl-CoA in the cytosol. Methylmalonyl-CoA epimerase (EC 5.1.99.1), no gene assigned.
- NAD + 3-(3,5-Diiodo-4-hydroxyphenyl)lactate ⇌ H+ + NADH + 3,5-Diiodo-4-hydroxyphenylpyruvate in the cytosol. 3-(3,5-Diiodo-4-hydroxyphenyl)lactate:NAD+ oxidoreductase (EC 1.1.1.37), encoded by CP102263_1_258.

Subsystem: pyruvate fermentation to propanoate I